Vitamin B12 metabolism in Escherichia coli KTE89
Subsystem of AGORA2 Escherichia coli KTE89, a genome-scale metabolic model of Escherichia coli KTE89, version 2.01. It holds 20 reactions and 13 genes.

- adenosyl-cobyric acid + 1-Aminopropan-2-ol + ATP → Adenosyl cobinamide + ADP + H+ + phosphate in the cytosol. adenosylcobinamide-phosphate synthase (EC 6.3.1.10), encoded by 1182693.3.1060.peg.
- Adenosyl cobinamide + ATP → Adenosyl cobinamide phosphate + ADP + H+ in the cytosol. Adenosyl cobinamide kinase (EC 2.7.1.156), encoded by A1W9_RS13880 or (WP_000951865.1 or A1W9_RS00695).
- Adenosyl cobinamide phosphate + GTP + H+ → Adenosine-GDP-cobinamide + Diphosphate in the cytosol. Adenosyl cobinamide phosphate guanyltransferase (EC 2.7.1.156), encoded by 1182693.3.1981_35.peg.
- Adenosine-GDP-cobinamide + N1-(alpha-D-ribosyl)-5,6-dimethylbenzimidazole → Adenosylcobalamin + GMP + H+ in the cytosol. Adenosylcobalamin 5-phosphate synthase (EC 3.1.3.73), encoded by 1182693.3.1980_37.peg.
- ATP + Cob(I)alamin + H+ ⇌ Adenosylcobalamin + triphosphate(5-) in the cytosol. cob(I)alamin adenosyltransferase (EC 2.5.1.17), no gene assigned.
- ATP + Cobinamide + H+ ⇌ Adenosyl cobinamide + triphosphate(5-) in the cytosol. Cobinamide adenyltransferase (EC 2.5.1.17), encoded by A1W9_RS17270.
- Adenosyl cobinamide + GTP → Adenosyl cobinamide phosphate + GDP + H+ in the cytosol. Adenosyl cobinamide kinase (GTP) (EC 2.7.1.156), encoded by A1W9_RS13880 or (WP_000951865.1 or A1W9_RS00695).
- adenosyl-cobyric acid + D-1-Aminopropan-2-ol O-phosphate + ATP → Adenosyl cobinamide phosphate + ADP + H+ + phosphate in the cytosol. adenosylcobinamide-phosphate synthase (EC 6.3.1.10), encoded by 1182693.3.1060.peg.
- S-Adenosyl-L-methionine + cobalt-precorrin 4 → S-Adenosyl-L-homocysteine + cobalt-precorrin 5 + H+ in the cytosol. precorrin-4 C11-methyltransferase (EC 2.1.1.133), no gene assigned.
- S-Adenosyl-L-methionine + Precorrin 1 ⇌ S-Adenosyl-L-homocysteine + dihydrosirohydrochlorin in the cytosol. S adenosyl L methionine precorrin 1 C methyltransferase, encoded by A1W9_RS06510.
- S-Adenosyl-L-methionine + Uroporphyrinogen III ⇌ S-Adenosyl-L-homocysteine + H+ + Precorrin 1 in the cytosol. S adenosyl L methionine uroporphyrinogen III C methyltransferase, encoded by A1W9_RS06510.
- dihydrosirohydrochlorin + NAD+ → H+ + NADH + sirohydrochlorin in the cytosol. sirohydrochlorin dehydrogenase (NAD) (EC 1.3.1.76, 2.1.1.107), encoded by 1182693.3.3548_1_2.peg or 1182693.3.3548_1_2.peg.
- Fe2+ + sirohydrochlorin → 3 H+ + Siroheme in the cytosol. sirohydrochlorin ferrochelatase (EC 2.1.1.107, 1.3.1.76, 4.99.1.4), encoded by A1W9_RS06510.
- S-Adenosyl-L-methionine + cobalt-precorrin 5 + H2O → Acetaldehyde + S-Adenosyl-L-homocysteine + cobalt-precorrin 6 + H+ in the cytosol. precorrin-5 C1-methyltransferase (EC 2.1.1.-), no gene assigned.
- 2 S-Adenosyl-L-methionine + Coproporphyrinogen III → 2 CO2 + 2 5-Deoxyadenosine + 2 L-methionine + Protoporphyrinogen IX in the cytosol. Oxygen Independent coproporphyrinogen-III oxidase (EC 1.3.99.22), encoded by A1W9_RS03965.
- 3 Fumarate + Protoporphyrinogen IX → Protoporphyrin + 3 Succinate in the cytosol. protoporphyrinogen oxidase (anaerobic) (EC 1.3.3.4), encoded by A1W9_RS04025.
- 2 Cob(II)yrinate a,c diamide + NADH → 2 Cob(I)yrinate a,c diamide + H+ + NAD+ in the cytosol. cob(II)yrinic acid a,c-diamide reductase (EC 1.16.8.1), no gene assigned.
- ATP + Cob(I)yrinate a,c diamide + H+ → Adenosyl cobyrinate diamide + triphosphate(5-) in the cytosol. cob(I)yrinic acid a,c-diamide adenosyltransferase (EC 2.5.1.17), encoded by 1182693.3.1254_31.peg.
- ATP + L-threonine → ADP + H+ + L-Threonine O-3-phosphate in the cytosol. L threonine kinase (EC 2.7.1.177), no gene assigned.
- N1-(5-Phospho-alpha-D-ribosyl)-5,6-dimethylbenzimidazole + H2O → phosphate + N1-(alpha-D-ribosyl)-5,6-dimethylbenzimidazole in the cytosol. alpha-ribazole 5-phosphate phosphatase (EC 3.1.3.-), encoded by A1W9_RS20745.

Genes: 1182693.3.1981_35.peg, 1182693.3.1060.peg, A1W9_RS13880, WP_000951865.1, A1W9_RS00695, 1182693.3.1980_37.peg, A1W9_RS17270, A1W9_RS03965, 1182693.3.1254_31.peg, A1W9_RS06510, A1W9_RS04025, A1W9_RS20745, 1182693.3.3548_1_2.peg